Cardiolipin Biosynthesis CL(i-13:0/i-21:0/i-14:0/i-15:0) (SMP0059994, PW060940)

Organism: Homo sapiens
Category: Disease

Description
Cardiolipin (CL) is an important component of the inner mitochondrial membrane where it constitutes about 20% of the total lipid composition. It is essential for the optimal function of numerous enzymes that are involved in mitochondrial energy metabolism. (Wikipedia) Cardiolipin biosynthesis occurs mainly in the mitochondria, but there also exists an alternative synthesis route for CDP-diacylglycerol that takes place in the endoplasmic reticulum. This second route may supplement this pathway. All membrane-localized enzymes are coloured dark green in the image. First, dihydroxyacetone phosphate (or glycerone phosphate) from glycolysis is used by the cytosolic enzyme glycerol-3-phosphate dehydrogenase [NAD(+)] to synthesize sn-glycerol 3-phosphate. Second, the mitochondrial outer membrane enzyme glycerol-3-phosphate acyltransferase esterifies an acyl-group to the sn-1 position of sn-glycerol 3-phosphate to form 1-acyl-sn-glycerol 3-phosphate (lysophosphatidic acid or LPA). Third, the enzyme 1-acyl-sn-glycerol-3-phosphate acyltransferase converts LPA into phosphatidic acid (PA or 1,2-diacyl-sn-glycerol 3-phosphate) by esterifying an acyl-group to the sn-2 position of the glycerol backbone. PA is then transferred to the inner mitochondrial membrane to continue cardiolipin synthesis. Fourth, magnesium-dependent phosphatidate cytidylyltransferase catalyzes the conversion of PA into CDP-diacylglycerol. Fifth, CDP-diacylglycerol--glycerol-3-phosphate 3-phosphatidyltransferase synthesizes phosphatidylglycerophosphate (PGP). Sixth, phosphatidylglycerophosphatase and protein-tyrosine phosphatase dephosphorylates PGP to form phosphatidylglycerol (PG). Last, cardiolipin synthase catalyzes the synthesis of cardiolipin by transferring a phosphatidyl group from a second CDP-diacylglycerol to PG. It requires a divalent metal cation cofactor. Newly synthesized cardiolipins undergo remodeling, a process carried out by the enzyme tafazzin. A mutated tafazzin gene disrupts this post-synthetic remodeling and causes Barth syndrome (BTHS), an X-linked human disease (PMID: 16973164). BTHS patients seem to lack acyl specificity and consequently, many potential cardiolipin species can exist (PMID: 16226238).

Reactions
1. NADH + Dihydroxyacetone phosphate + Hydrogen Ion => NAD + Glycerol 3-phosphate; catalysed by Glycerol-3-phosphate dehydrogenase [NAD(+)], cytoplasmic (GPD1)
2. Isotridecanoyl-CoA + Glycerol 3-phosphate => Coenzyme A + LPA(i-13:0/0:0); catalysed by Glycerol-3-phosphate acyltransferase 1, mitochondrial (GPAM)
3. LPA(i-13:0/0:0) + Isoheneicosanoyl-CoA => Coenzyme A + PA(i-13:0/i-21:0); catalysed by 1-acyl-sn-glycerol-3-phosphate acyltransferase epsilon (AGPAT5)
4. Cytidine triphosphate + PA(i-13:0/i-21:0) => CDP-DG(i-13:0/i-21:0) + Pyrophosphate; catalysed by Phosphatidate cytidylyltransferase 2 (CDS2); EC 2.7.7.41
5. CDP-DG(i-13:0/i-21:0) + Glycerol 3-phosphate => Cytidine monophosphate + PGP(i-13:0/i-21:0); catalysed by CDP-diacylglycerol--glycerol-3-phosphate 3-phosphatidyltransferase, mitochondrial (PGS1); EC 2.7.8.5
6. PGP(i-13:0/i-21:0) + Water => PG(i-13:0/i-21:0) + Phosphate; catalysed by Phosphatidylglycerophosphatase and protein-tyrosine phosphatase 1 (PTPMT1)
7. CDP-DG(i-14:0/i-15:0) + PG(i-13:0/i-21:0) => Cytidine monophosphate + CL(i-13:0/i-21:0/i-14:0/i-15:0); catalysed by Cardiolipin synthase (CRLS1)

Linked pathways
Glycolysis via Dihydroxyacetone phosphate

Proteins
Phosphatidate cytidylyltransferase 2 (CDS2, O95674); Cardiolipin synthase (CRLS1, Q9UJA2); CDP-diacylglycerol--glycerol-3-phosphate 3-phosphatidyltransferase, mitochondrial (PGS1, Q32NB8); Glycerol-3-phosphate acyltransferase 1, mitochondrial (GPAM, Q9HCL2); Glycerol-3-phosphate dehydrogenase [NAD(+)], cytoplasmic (GPD1, P21695); Phosphatidylglycerophosphatase and protein-tyrosine phosphatase 1 (PTPMT1, Q8WUK0); 1-acyl-sn-glycerol-3-phosphate acyltransferase epsilon (AGPAT5, Q9NUQ2)

Metabolites
CDP-DG(i-13:0/i-21:0); CDP-DG(i-14:0/i-15:0); CL(i-13:0/i-21:0/i-14:0/i-15:0); Coenzyme A; Cytidine monophosphate; Cytidine triphosphate; Dihydroxyacetone phosphate; Glycerol 3-phosphate; Hydrogen Ion; Isoheneicosanoyl-CoA; Isotridecanoyl-CoA; LPA(i-13:0/0:0); NAD; NADH; PA(i-13:0/i-21:0); PG(i-13:0/i-21:0); PGP(i-13:0/i-21:0); Phosphate; Pyrophosphate; Water

References
PMID 16678169, PMID 21173190, PMID 22409430, PMID 18238778, PMID 16460752, PMID 24549054, PMID 7772607, PMID 14702039, PMID 17974005